blankName (saracardoso/Metabolic_Models): Arginine and proline metabolism
Organism: Homo sapiens
65 reactions and 53 genes.

- citrulline + H+ + Pi => carbamoyl-phosphate + ornithine in the mitochondria. MAR03809 (EC 2.1.3.3), encoded by OTC. PMID 12788037, 893420. Closed in the default model.
- AKG + ornithine <=> glutamate + L-glutamate 5-semialdehyde in the mitochondria. MAR03807 (EC 2.6.1.13), encoded by OAT. PMID 11465067, 3816496, 6819292.
- glutamate + 2 H+ + NADH <=> H2O + L-glutamate 5-semialdehyde + NAD+ in the mitochondria. MAR03806 (EC 1.5.1.12), encoded by ALDH4A1. PMID 1286669, 2211729.
- ATP + glutamate => ADP + glutamyl-5-phosphate in the mitochondria. MAR03895 (EC 2.7.2.11), encoded by ALDH18A1. PMID 10736367, 8761662.
- glutamyl-5-phosphate + H+ + NADPH => L-glutamate 5-semialdehyde + NADP+ + Pi in the mitochondria. MAR03897 (EC 1.2.1.41), encoded by ALDH18A1. PMID 10736367, 8761662.
- acetyl-CoA + glutamate => CoA + H+ + N-acetyl-L-glutamate in the mitochondria. MAR08416, encoded by NAGS. Closed in the default model.
- arginine + H2O => ornithine + urea in the cytosol. MAR03816 (EC 3.5.3.1), encoded by ARG2 or ARG1. PMID 12055339, 3583682, 743206, 9144563.
- H+ + ornithine => CO2 + putrescine in the cytosol. MAR04212 (EC 4.1.1.17), encoded by ODC1. PMID 10623504, 15670771, 6853503, 8608396. Closed in the default model.
- putrescine + S-adenosylmethioninamine => 5-methylthioadenosine + H+ + spermidine in the cytosol. MAR04075 (EC 2.5.1.16), encoded by SRM. PMID 2730590, 3109311.
- 5-methylthioadenosine + Pi => adenine + methylthioribose-1p in the cytosol. MAR05384 (EC 2.4.2.28), encoded by MTAP. PMID 1903946, 415762, 5378381, 7732755.
- S-adenosylmethioninamine + spermidine => 5-methylthioadenosine + H+ + spermine in the cytosol. MAR04077 (EC 2.5.1.16, 2.5.1.22), encoded by SMS or SRM. PMID 2730590, 3109311.
- CoA + H+ + N1-acetylspermidine <=> acetyl-CoA + spermidine in the cytosol. MAR06938 (EC 2.3.1.57), encoded by SAT1 or SAT2. PMID 10978316.
- CoA + H+ + N8-acetylspermidine <=> acetyl-CoA + spermidine in the cytosol. MAR06940, no gene assigned.
- acetyl-CoA + putrescine => CoA + H+ + N-acetylputrescine in the cytosol. MAR08603 (EC 2.3.1.57), encoded by SAT1 or SAT2.
- H2O + N-acetylputrescine + O2 => H+ + H2O2 + N4-acetylaminobutanal + NH3 in the cytosol. MAR08604 (EC 1.4.3.4), encoded by AOC1 or MAOB or AOC3 or AOC2 or MAOA.
- H2O + N4-acetylaminobutanal + NAD+ => 4-acetamidobutanoate + 2 H+ + NADH in the cytosol. MAR08605 (EC 1.2.1.3), encoded by ALDH3A2 or ALDH2 or ALDH1B1 or ALDH9A1 or ALDH7A1.
- dehydrospermidine + H+ + NADH <=> NAD+ + spermidine in the cytosol. MAR06965 (EC 2.5.1.46), encoded by DHPS. PMID 9188485, 9188485, 9188485, 9188485.
- H2O + O2 + putrescine => 4-aminobutanal + H+ + H2O2 + NH3 in the cytosol. MAR08606 (EC 1.4.3.22), encoded by AOC1 or AOC2. Closed in the default model.
- H2O + N-acetylornithine <=> acetate + ornithine in the cytosol. MAR08425 (EC 3.5.1.14), encoded by ABHD14A-ACY1 or ACY1.
- arginine + H2O => citrulline + H+ + NH3 in the cytosol. MAR03832 (EC 3.5.3.6), no gene assigned. Closed in the default model.
- CO2 + H2O => H+ + HCO3- in the mitochondria. MAR03956 (EC 4.2.1.1), encoded by CA5B or CA5A.
- H+ + SAM => CO2 + S-adenosylmethioninamine in the cytosol. MAR04073 (EC 4.1.1.50), encoded by AMD1. PMID 1764068.
- arginine + H+ + NADPH + O2 => H2O + N-(omega)-hydroxyarginine + NADP+ in the cytosol. MAR04190 (EC 1.14.13.39), encoded by NOS2 or NOS1 or NOS3. PMID 11125020, 7515853. Closed in the default model.
- 2 N-(omega)-hydroxyarginine + NADPH + 2 O2 => 2 citrulline + H+ + 2 H2O + NADP+ + 2 NO in the cytosol. MAR03993 (EC 1.14.13.39), encoded by NOS2 or NOS1 or NOS3. Closed in the default model.
- arginine + H+ => agmatine + CO2 in the mitochondria. MAR04191 (EC 4.1.1.19), encoded by AZIN2. PMID 10800966, 14738999. Closed in the default model.
- agmatine + H2O => putrescine + urea in the mitochondria. MAR04424 (EC 3.5.3.11), encoded by AGMAT. PMID 11804860, 14648699. Closed in the default model.
- H+ + ornithine => CO2 + putrescine in the extracellular. MAR04422 (EC 4.1.1.17), encoded by ODC1. PMID 10623504, 15670771, 6853503, 8608396. Closed in the default model.
- H2O + O2 + putrescine => 4-aminobutanal + H+ + H2O2 + NH3 in the extracellular. MAR04423 (EC 1.4.3.10, 1.4.3.6), encoded by AOC1 or AOC3 or AOC2. PMID 12072962, 15795708, 17006978, 6403048. Closed in the default model.
- creatine + H+ + SAH <=> guanidinoacetate + SAM in the cytosol. MAR04583 (EC 2.1.1.2), encoded by GAMT. PMID 11165387, 12969151, 13192118, 15465786, 8547310.
- H2O + O2 + spermine => H+ + H2O2 + NH3 + spermine monoaldehyde in the extracellular. MAR06932 (EC 1.4.3.6, 1.4.3.21, 1.4.3.22), encoded by AOC1 or AOC3 or AOC2. PMID 7040832, 10047787. Closed in the default model.
- H2O + O2 + spermine monoaldehyde => H+ + H2O2 + NH3 + spermine dialdehyde in the extracellular. MAR06935 (EC 1.4.3.6, 1.4.3.21, 1.4.3.22), encoded by AOC1 or AOC3 or AOC2. PMID 10047787, 7040832. Closed in the default model.
- H2O + O2 + spermidine => H+ + H2O2 + NH3 + spermidine monoaldehyde 1 in the extracellular. MAR06942 (EC 1.4.3.6, 1.4.3.21, 1.4.3.22), encoded by AOC1 or AOC3 or AOC2. PMID 10047787, 7040832. Closed in the default model.
- H2O + O2 + spermidine monoaldehyde 1 => H+ + H2O2 + NH3 + spermidine dialdehyde in the extracellular. MAR06948 (EC 1.4.3.6, 1.4.3.21, 1.4.3.22), encoded by AOC1 or AOC3 or AOC2. PMID 7040832, 10047787. Closed in the default model.
- H2O + O2 + spermidine => H+ + H2O2 + NH3 + spermidine monoaldehyde 2 in the extracellular. MAR06945 (EC 1.4.3.6, 1.4.3.21, 1.4.3.22), encoded by AOC1 or AOC3 or AOC2. PMID 7040832, 10047787. Closed in the default model.
- H2O + O2 + spermidine monoaldehyde 2 => H+ + H2O2 + NH3 + spermidine dialdehyde in the extracellular. MAR06951 (EC 1.4.3.6, 1.4.3.21, 1.4.3.22), encoded by AOC1 or AOC3 or AOC2. PMID 10047787, 7040832. Closed in the default model.
- 1,3-diaminopropane + 1-pyrroline <=> dehydrospermidine in the cytosol. MAR06966 (EC 2.5.1.46), encoded by DHPS. PMID 9188485, 9188485, 9188485, 9188485.
- arginine + H2O => ornithine + urea in the mitochondria. MAR08426 (EC 3.5.3.1), encoded by ARG2 or ARG1. Closed in the default model.
- ADP + creatine-phosphate + H+ => ATP + creatine in the mitochondria. MAR08427 (EC 2.7.3.2), encoded by CKM or CKMT2 or CKB or CKMT1A or CKMT1B. Closed in the default model.
- creatine-phosphate => creatinine + Pi in the cytosol. MAR08431, no gene assigned.
- FAD + sarcosine + THF => 5,10-methylene-THF + FADH2 + glycine in the mitochondria. MAR08432 (EC 1.5.8.3), encoded by SARDH.
- 2,3-diketo-5-methylthiopentyl-1-phosphate + H2O + O2 => 4-methylthio-2-oxobutanoic acid + formate + 2 H+ + Pi in the cytosol. 2, 3-Diketo-5-Methylthio-1-Phosphopentane Degradation Reaction, no gene assigned. PMID 2543672. Closed in the default model.
- 4-methylthio-2-oxobutanoic acid + glutamine + 2 H+ => glutamate + methionine in the cytosol. MAR08607, no gene assigned.
- arginine + 2 NADPH + 2 O2 => citrulline + 2 H2O + 2 NADP+ + NO in the cytosol. L-Arginine, NADPH:Oxygen Oxidoreductase (Nitric-Oxide-Forming) (EC 1.14.13.39), encoded by NOS2 or NOS1 or NOS3. PMID 11125020, 7515853.
- 1-pyrroline-5-carboxylate + H+ + H2O => L-glutamate 5-semialdehyde in the cytosol. MAR03819 (EC 1.5.1.12), encoded by ALDH4A1. Closed in the default model.
- 1-pyrroline-5-carboxylate + H+ + H2O => L-glutamate 5-semialdehyde in the mitochondria. MAR03820 (EC 1.5.1.12), encoded by ALDH4A1. PMID 1286669, 2211729, 8621661. Closed in the default model.
- 1-pyrroline-5-carboxylate + 2 H+ + NADPH => NADP+ + proline in the cytosol. MAR03833 (EC 1.5.1.2), encoded by PYCR3 or PYCR2 or PYCR1 or LEFTY1. PMID 12514185, 2722838, 3768405, 6250440. Closed in the default model.
- AKG + O2 + proline => CO2 + succinate + trans-4-hydroxy-L-proline in the cytosol. MAR04776 (EC 1.14.11.2), encoded by P4HA2 or P4HA1 or P4HA3. Closed in the default model.
- NAD+ + trans-4-hydroxy-L-proline => 2 H+ + L-1-pyrroline-3-hydroxy-5-carboxylate + NADH in the cytosol. MAR04778 (EC 1.5.1.2), encoded by PYCR3 or PYCR2 or PYCR1 or LEFTY1. PMID 12514185, 3768405, 6250440, 675382. Closed in the default model.
- NADP+ + trans-4-hydroxy-L-proline => 2 H+ + L-1-pyrroline-3-hydroxy-5-carboxylate + NADPH in the cytosol. MAR04780 (EC 1.5.1.2), encoded by PYCR3 or PYCR2 or PYCR1 or LEFTY1. PMID 12514185, 3768405, 6250440, 675382. Closed in the default model.
- FAD + proline => 1-pyrroline-5-carboxylate + FADH2 + H+ in the cytosol. MAR08610 (EC 1.5.99.8), encoded by PRODH2. Closed in the default model.
- 1-pyrroline-5-carboxylate + 2 H+ + NADH => NAD+ + proline in the cytosol. MAR03835 (EC 1.5.1.2), encoded by PYCR3 or PYCR2 or PYCR1 or LEFTY1. PMID 12376638, 12514185, 16730026, 3768405, 6250440, 9003320. Closed in the default model.
- 1-pyrroline-5-carboxylate + 2 H+ + NADH => NAD+ + proline in the mitochondria. MAR03837 (EC 1.5.1.2), encoded by PYCR3 or PYCR2 or PYCR1 or LEFTY1. Closed in the default model.
- AKG + O2 + proline => CO2 + succinate + trans-4-hydroxy-L-proline in the mitochondria. MAR04777 (EC 1.14.11.2), encoded by P4HA2 or P4HA1 or P4HA3. Closed in the default model.
- NAD+ + trans-4-hydroxy-L-proline => 2 H+ + L-1-pyrroline-3-hydroxy-5-carboxylate + NADH in the mitochondria. MAR04779 (EC 1.5.1.2), encoded by PYCR3 or PYCR2 or PYCR1 or LEFTY1. PMID 12514185, 3768405, 6250440, 675382. Closed in the default model.
- 2 H2O + L-1-pyrroline-3-hydroxy-5-carboxylate + NAD+ => H+ + L-erythro-4-hydroxyglutamate + NADH in the mitochondria. MAR04784 (EC 1.5.1.12), encoded by ALDH4A1. PMID 1286669, 15535970, 2211729. Closed in the default model.
- AKG + L-erythro-4-hydroxyglutamate => 4-hydroxy-2-oxoglutarate + glutamate in the mitochondria. MAR04786 (EC 2.6.1.1, 2.6.1.23), encoded by GOT1 or GOT2.
- 4-hydroxy-2-oxoglutarate => glyoxalate + pyruvate in the mitochondria. MAR04787 (EC 4.1.3.16), encoded by HOGA1.
- 2 H+ + L-erythro-4-hydroxyglutamate + NADH => H2O + L-4-hydroxyglutamate semialdehyde + NAD+ in the mitochondria. MAR08097 (EC 1.5.1.12), encoded by ALDH4A1. Closed in the default model.
- L-erythro-4-hydroxyglutamate + OAA => 4-hydroxy-2-oxoglutarate + aspartate in the mitochondria. MAR08098 (EC 2.6.1.21), encoded by GOT2.
- 2 H2O + L-1-pyrroline-3-hydroxy-5-carboxylate + NADP+ => H+ + L-erythro-4-hydroxyglutamate + NADPH in the mitochondria. MAR04785 (EC 1.5.1.12), encoded by ALDH4A1. PMID 1286669, 2211729.
- H+ + H2O + L-1-pyrroline-3-hydroxy-5-carboxylate => L-4-hydroxyglutamate semialdehyde in the mitochondria. MAR08096 (EC 1.5.1.12), encoded by ALDH4A1. Closed in the default model.
- NADP+ + trans-4-hydroxy-L-proline => 2 H+ + L-1-pyrroline-3-hydroxy-5-carboxylate + NADPH in the mitochondria. MAR04781 (EC 1.5.1.2), encoded by PYCR3 or PYCR2 or PYCR1 or LEFTY1. PMID 12514185, 3768405, 6250440, 675382.
- FAD + proline => 1-pyrroline-5-carboxylate + FADH2 + H+ in the mitochondria. MAR08611 (EC 1.5.99.8), encoded by PRODH or PRODH2. Closed in the default model.
- 1-pyrroline-5-carboxylate + H+ + ubiquinol => proline + ubiquinone in the mitochondria. MAR03838 (EC 1.5.99.8), encoded by PRODH or PRODH2. PMID 18506409. Closed in the default model.
- 1-pyrroline-5-carboxylate + 2 H+ + NADPH => NADP+ + proline in the mitochondria. MAR08609 (EC 1.5.1.2), encoded by PYCR3 or PYCR2 or PYCR1 or LEFTY1. Closed in the default model.

Genes: ALDH4A1, OAT, OTC, ARG2, ARG1, PYCR3, PYCR2, PYCR1, LEFTY1, PRODH, PRODH2, ALDH18A1, CA5B, CA5A, NOS2, NOS1, NOS3, AMD1, SRM, SMS, AZIN2, ODC1, AOC1, AOC3, AOC2, AGMAT, GAMT, P4HA2, P4HA1, P4HA3, GOT1, GOT2, HOGA1, MTAP, SAT1, SAT2, DHPS, NAGS, ABHD14A-ACY1, ACY1, CKM, CKMT2, CKB, CKMT1A, CKMT1B, SARDH, MAOB, MAOA, ALDH3A2, ALDH2, ALDH1B1, ALDH9A1, ALDH7A1